Aminoacyl-tRNA biosynthesis in Helicobacter pylori (strain ATCC 700392 / 26695)
Subsystem of Path2Models BMID000000140733, a genome-scale metabolic model of Helicobacter pylori (strain ATCC 700392 / 26695). It holds 23 reactions and 26 genes.
The model assigns no subsystems; reactions are grouped by the KEGG pathway of their KEGG reaction, so a group may be only a fragment of its pathway. Arrows are two-way because the pipeline did not curate directions.

- H(+) + phosphate + L-selenocysteinyl-tRNA(Sec) <-> selenophosphate + L-seryl-tRNA(Sec) in the intracellular. selenophosphate:L-seryl-tRNASec selenium transferase (EC 2.9.1.1), encoded by HP1513.
- H(+) + ATP + L-serine + tRNA(Sec) <-> diphosphate(3-) + AMP + L-seryl-tRNA(Sec) in the intracellular. L-serine:tRNASec ligase (AMP-forming) (EC 6.1.1.11), encoded by HP1480.
- ATP + L-glutamate + tRNA(Glu) <-> diphosphate(3-) + AMP + L-glutamyl-tRNA(Glu) in the intracellular. L-glutamate:tRNA(Glu) ligase (AMP-forming) (EC 6.1.1.17, 6.1.1.24), encoded by HP0476 or HP0643.
- H2O + ATP + L-glutamine zwitterion + L-glutamyl-tRNA(Glu) <-> 2 H(+) + ADP + L-glutamate + Gln-tRNA(Gln) + phosphate in the intracellular. Glu-tRNA(Gln):L-glutamine amido-ligase(ADP-forming) (EC 6.3.5.7), encoded by HP0658 or HP0830 or HP0975.
- H2O + ATP + L-glutamine zwitterion + L-aspartyl-tRNA(Asn) <-> 2 H(+) + ADP + L-glutamate + Asn-tRNA(Asn) + phosphate in the intracellular. Asp-tRNA(Asn):L-glutamine amido-ligase (ADP-forming) (EC 6.3.5.6), encoded by HP0658 or HP0830 or HP0975.
- H(+) + diphosphate(3-) + AMP + L-isoleucyl-tRNA(Ile) <-> L-isoleucine zwitterion + ATP + tRNA(Ile) in the intracellular. L-Isoleucine:tRNA(Ile) ligase (AMP-forming) (EC 6.1.1.5), encoded by HP1422.
- H(+) + diphosphate(3-) + AMP + L-histidyl-tRNA(His) <-> L-histidine zwitterion + ATP + tRNA(His) in the intracellular. L-Histidine:tRNA(His) ligase (AMP-forming) (EC 6.1.1.21), encoded by HP1190.
- H(+) + diphosphate(3-) + AMP + L-phenylalanyl-tRNA(Phe) <-> ATP + tRNA(Phe) + L-phenylalanine in the intracellular. L-Phenylalanine:tRNA(Ala) ligase (AMP-forming) (EC 6.1.1.20), encoded by HP0402 or HP0403.
- 2 H(+) + diphosphate(3-) + AMP + Arg-tRNA(Arg) <-> ATP + L-argininium(1+) + tRNA(Arg) in the intracellular. L-Arginine:tRNA(Arg) ligase (AMP-forming) (EC 6.1.1.19), encoded by HP0319.
- H(+) + ATP + L-cysteine zwitterion + tRNA(Cys) <-> diphosphate(3-) + AMP + L-cysteinyl-tRNA(Cys) in the intracellular. L-Cysteine:tRNA(Cys) ligase (AMP-forming) (EC 6.1.1.16), encoded by HP0886.
- H(+) + diphosphate(3-) + AMP + glycyl-tRNA(Gly) <-> glycine + ATP + tRNA(Gly) in the intracellular. glycine:tRNA(Gly) ligase (AMP-forming) (EC 6.1.1.14), encoded by HP0960 or HP0972.
- ATP + L-aspartate(1-) + tRNA(Asp) <-> diphosphate(3-) + AMP + L-aspartyl-tRNA(Asn) in the intracellular. L-Aspartate:tRNA(Asp) ligase (AMP-forming) (EC 6.1.1.12, 6.1.1.23), encoded by HP0617.
- H(+) + diphosphate(3-) + AMP + L-seryl-tRNA(Ser) <-> ATP + L-serine + tRNA(Ser) in the intracellular. L-Serine:tRNA(Ser) ligase (AMP-forming) (EC 6.1.1.11), encoded by HP1480.
- H(+) + diphosphate(3-) + AMP + Met-tRNA(Met) <-> ATP + L-methionine zwitterion + tRNA(Met) in the intracellular. L-Methionine:tRNAMet ligase (AMP-forming) (EC 6.1.1.10), encoded by HP0417.
- H(+) + diphosphate(3-) + AMP + L-valyl-tRNA(Val) <-> L-valine zwitterion + ATP + tRNA(Val) in the intracellular. L-Valine:tRNAVal ligase (AMP-forming) (EC 6.1.1.9), encoded by HP1153.
- H(+) + diphosphate(3-) + AMP + Ala-tRNA(Ala) <-> ATP + L-alanine zwitterion + tRNA(Ala) in the intracellular. L-Alanine:tRNA(Ala) ligase (AMP-forming) (EC 6.1.1.7), encoded by HP1241.
- H(+) + ATP + L-lysinium(1+) + MNXM95609 <-> diphosphate(3-) + AMP + L-lysyl-tRNA(Lys) in the intracellular. L-Lysine:tRNALys ligase (AMP-forming) (EC 6.1.1.6), encoded by HP0182.
- H(+) + diphosphate(3-) + AMP + Leu-tRNA(Leu) <-> L-leucine zwitterion + ATP + tRNA(Leu) in the intracellular. L-Leucine:tRNA(Leu) ligase (AMP-forming) (EC 6.1.1.4), encoded by HP1547.
- H(+) + diphosphate(3-) + AMP + L-threonyl-tRNA(Thr) <-> L-threonine zwitterion + ATP + tRNA(Thr) in the intracellular. L-Threonine:tRNA(Thr) ligase (AMP-forming) (EC 6.1.1.3), encoded by HP0123.
- H(+) + diphosphate(3-) + AMP + L-tryptophyl-tRNA(Trp) <-> ATP + tRNA(Trp) + L-tryptophan zwitterion in the intracellular. L-Tryptophan -tRNA(Trp) ligase (AMP-forming) (EC 6.1.1.2), encoded by HP1253.
- H(+) + diphosphate(3-) + AMP + L-tyrosyl-tRNA(Tyr) <-> ATP + L-tyrosine zwitterion + tRNA(Tyr) in the intracellular. L-Tyrosine:tRNA(Tyr) ligase (AMP-forming) (EC 6.1.1.1), encoded by HP0774.
- H(+) + diphosphate(3-) + AMP + L-prolyl-tRNA(Pro) <-> L-proline + ATP + tRNA(Pro) in the intracellular. L-proline:tRNA(Pro) ligase (AMP-forming) (EC 6.1.1.15), encoded by HP0238.
- (6S)-5,6,7,8-tetrahydrofolate + N-formylmethionyl-tRNA(fMet) <-> 10-formyltetrahydrofolate(2-) + Met-tRNA(Met) in the intracellular. 10-Formyltetrahydrofolate:L-methionyl-tRNA N-formyltransferase (EC 2.1.2.9), encoded by HP1141.

Genes: HP1513, HP1141, HP0476, HP0643, HP1422, HP1190, HP0402, HP0403, HP0319, HP0886, HP0960, HP0972, HP0617, HP1480, HP0417, HP1153, HP1241, HP0182, HP1547, HP0123, HP1253, HP0774, HP0238, HP0658, HP0830, HP0975